Fructose and mannose metabolism - Moraxella sp. K02
KEGG pathway mork00051
Organism: Moraxella sp. K02 (Prokaryotes > Bacteria > other Gammaproteobacteria > Moraxella)
Derived from the reference map by orthology, which does not show that the pathway is active here.
Only part of this genome's gene assignments is listed here.
Class: Metabolism > Carbohydrate metabolism

[Reactions]
* D-Mannose 6-phosphate <=> D-Mannose 1-phosphate (R01818, EC 5.4.2.8). Catalysed by phosphomannomutase: cpsG (MOXK02_21610).
* D-Fructose 1,6-bisphosphate <=> D-Glyceraldehyde 3-phosphate. D-Fructose 1,6-bisphosphate <=> Glycerone phosphate + D-Glyceraldehyde 3-phosphate (R01068, EC 4.1.2.13). Catalysed by fructose-bisphosphate aldolase, class II: fba (MOXK02_09920).
* D-Glyceraldehyde 3-phosphate <=> Glycerone phosphate (R01015, EC 5.3.1.1). Catalysed by triosephosphate isomerase (TIM): tpiA (MOXK02_20030).
* D-Fructose 1-phosphate <=> Glycerone phosphate + D-Glyceraldehyde (R02568, EC 4.1.2.13). Catalysed by fructose-bisphosphate aldolase, class II: fba.
